ROS detoxification in Enterococcus faecium LCT EF20
Subsystem of AGORA2 Enterococcus faecium LCT EF20, a genome-scale metabolic model of Enterococcus faecium LCT EF20, version 2.01. It holds 3 reactions and 3 genes.

- 2 H+ + 2 superoxide => Hydrogen peroxide + O2 in the cytosol. Superoxide Dismutase (EC 1.15.1.1), encoded by D448_RS0104340.
- Hydrogen peroxide + Reduced thioredoxin => 2 H2O + Oxidized thioredoxin in the cytosol. hydrogen peroxide reductase (thioredoxin) (EC 1.11.1.7), encoded by D448_RS0102720.
- 2 Hydrogen peroxide => 2 H2O + O2 in the cytosol. Hydrogen-Peroxide:Hydrogen-Peroxide Oxidoreductase Ec:1.11.1.6, encoded by D448_RS0101725 or D448_RS0101725.